reductive acetyl coenzyme A pathway I (homoacetogenic bacteria) in an organism or community that the file does not name
Subsystem of Rectum.out.p_ctg.gfa.seq.fa.len.circular.fa.143 (ParkinsonLab/ChickenGIT_modeling), a genome-scale metabolic model of an organism or community that the file does not name. It holds 3 reactions and 2 genes.

1. Formate:tetrahydrofolate ligase (ADP-forming), EC 6.3.4.3
   ATP + Formate + Tetrahydrofolate => Phosphate + ADP + 10-Formyltetrahydrofolate  (cytosol)
   Genes: Rectum_out_p_ctg_gfa_seq_fa_len_circular_456545_458212

2. 5,10-Methenyltetrahydrofolate 5-hydrolase(decyclizing), EC 3.5.4.9
   H2O + 5-10-Methenyltetrahydrofolate <=> H+ + 10-Formyltetrahydrofolate  (cytosol)
   Genes: Rectum_out_p_ctg_gfa_seq_fa_len_circular_1037793_1036969

3. 5,10-methylenetetrahydrofolate:NADP+ oxidoreductase, EC 1.5.1.5
   NADP + 5-10-Methylenetetrahydrofolate <=> NADPH + 5-10-Methenyltetrahydrofolate  (cytosol)
   Genes: Rectum_out_p_ctg_gfa_seq_fa_len_circular_1037793_1036969

Genes: Rectum_out_p_ctg_gfa_seq_fa_len_circular_456545_458212, Rectum_out_p_ctg_gfa_seq_fa_len_circular_1037793_1036969